AGORA2 Clostridiaceae nov ERR2221383: Starch and sucrose metabolism
Organism: Clostridiaceae nov ERR2221383
6 reactions and 3 genes.

reaction | equation | compartment | EC | gene rule | PMID
Amylomaltase (maltotriose) | Maltose + maltotriose => D-glucose + Maltotetraose | cytosol | 2.4.1.25 | ERR2221383.contigs.RAST.CDS.425 | -
Amylomaltase (maltotetraose) | Maltose + Maltotetraose => D-glucose + maltopentaose | cytosol | 2.4.1.25 | ERR2221383.contigs.RAST.CDS.425 | -
Amylomaltase (maltopentaose) | Maltose + maltopentaose => D-glucose + Maltohexaose | cytosol | 2.4.1.25 | ERR2221383.contigs.RAST.CDS.425 | -
Amylomaltase (maltohexaose) | Maltose + Maltohexaose => D-glucose + maltoheptaose | cytosol | 2.4.1.25 | ERR2221383.contigs.RAST.CDS.425 | -
glycogen synthase (ADPGlc) | ADP alpha-D-glucoside(2-) => ADP + Glycogen + H+ | cytosol | 2.4.1.21 | ERR2221383.contigs.RAST.CDS.1997 | -
glycogen phosphorylase | Glycogen + phosphate => D-Glucose 1-phosphate | cytosol | - | ERR2221383.contigs.RAST.CDS.1998 | -